Organism: Mus musculus
Category: Metabolic
Propagated by homology from PW040757

Summary
A triglyceride (TG, triacylglycerol, TAG, or triacylglyceride) is an ester derived from glycerol and three fatty acids. Triglycerides are the main constituents of body fat in humans and other animals, as well as vegetable fat. They are also present in the blood to enable the bidirectional transference of adipose fat and blood glucose from the liver, and are a major component of human skin oils. (Wikipedia) De novo biosynthesis of triglycerides is also known as the phosphatidic acid pathway, and it is mainly associated with the liver and adipose tissue. All membrane-localized enzymes are coloured dark green in the image. First, dihydroxyacetone phosphate (or glycerone phosphate) from glycolysis is used by the cytosolic enzyme glycerol-3-phosphate dehydrogenase [NAD(+)] to synthesize sn-glycerol 3-phosphate. Second, the mitochondrial outer membrane enzyme glycerol-3-phosphate acyltransferase esterifies an acyl-group to the sn-1 position of sn-glycerol 3-phosphate to form 1-acyl-sn-glycerol 3-phosphate (lysophosphatidic acid or LPA). The next three steps are localized to the endoplasmic reticulum membrane. The enzyme 1-acyl-sn-glycerol-3-phosphate acyltransferase converts LPA into phosphatidic acid (1,2-diacyl-sn-glycerol 3-phosphate) by esterifying an acyl-group to the sn-2 position of the glycerol backbone. Next, magnesium-dependent phosphatidate phosphatase catalyzes the conversion of phosphatidic acid into diacylglycerol. Last, the enzyme diacylglycerol O-acyltransferase synthesizes triacylglycerol from diacylglycerol and a fatty acyl-CoA.

Proteins
Glycerol-3-phosphate dehydrogenase [NAD(+)], cytoplasmic (Gpd1, P13707)

Metabolites
Anteisoheneicosanoyl-CoA; Coenzyme A; Decanoyl-CoA; DG(i-20:0/10:0/0:0); Dihydroxyacetone phosphate; Glycerol 3-phosphate; Hydrogen Ion; Isoeicosanoyl-CoA; LysoPA(i-20:0/0:0); NAD; NADH; PA(i-20:0/10:0); Phosphate; TG(i-20:0/10:0/a-21:0); Water

Reactions among these elements
1. Dihydroxyacetone phosphate + NADH => Glycerol 3-phosphate + NAD; catalyst: Glycerol-3-phosphate dehydrogenase [NAD(+)], cytoplasmic (Gpd1)
2. Isoeicosanoyl-CoA + Glycerol 3-phosphate => Coenzyme A + LysoPA(i-20:0/0:0); catalyst: Glycerol-3-phosphate acyltransferase (Gpam)
3. LysoPA(i-20:0/0:0) + Decanoyl-CoA => Coenzyme A + PA(i-20:0/10:0); catalyst: 1-Acyl-sn-glycerol-3-phosphate acyltransferase
4. PA(i-20:0/10:0) + Water => DG(i-20:0/10:0/0:0) + Phosphate; catalyst: Phosphatidate phosphatase
5. DG(i-20:0/10:0/0:0) + Anteisoheneicosanoyl-CoA => TG(i-20:0/10:0/a-21:0) + Coenzyme A; catalyst: Diacylglycerol O-acyltransferase

Pathway: De Novo Triacylglycerol Biosynthesis TG(i-20:0/10:0/a-21:0) (PW149167)